# De Novo Triacylglycerol Biosynthesis TG(a-21:0/18:0/13:0) (SMP0038070, PW038974)

Organism: Homo sapiens
Category: Metabolic

## Summary
A triglyceride (TG, triacylglycerol, TAG, or triacylglyceride) is an ester derived from glycerol and three fatty acids. Triglycerides are the main constituents of body fat in humans and other animals, as well as vegetable fat. They are also present in the blood to enable the bidirectional transference of adipose fat and blood glucose from the liver, and are a major component of human skin oils. (Wikipedia) De novo biosynthesis of triglycerides is also known as the phosphatidic acid pathway, and it is mainly associated with the liver and adipose tissue. All membrane-localized enzymes are coloured dark green in the image. First, dihydroxyacetone phosphate (or glycerone phosphate) from glycolysis is used by the cytosolic enzyme glycerol-3-phosphate dehydrogenase [NAD(+)] to synthesize sn-glycerol 3-phosphate. Second, the mitochondrial outer membrane enzyme glycerol-3-phosphate acyltransferase esterifies an acyl-group to the sn-1 position of sn-glycerol 3-phosphate to form 1-acyl-sn-glycerol 3-phosphate (lysophosphatidic acid or LPA). The next three steps are localized to the endoplasmic reticulum membrane. The enzyme 1-acyl-sn-glycerol-3-phosphate acyltransferase converts LPA into phosphatidic acid (1,2-diacyl-sn-glycerol 3-phosphate) by esterifying an acyl-group to the sn-2 position of the glycerol backbone. Next, magnesium-dependent phosphatidate phosphatase catalyzes the conversion of phosphatidic acid into diacylglycerol. Last, the enzyme diacylglycerol O-acyltransferase synthesizes triacylglycerol from diacylglycerol and a fatty acyl-CoA.

## Proteins
Glycerol-3-phosphate acyltransferase 1, mitochondrial (GPAM, Q9HCL2); Glycerol-3-phosphate dehydrogenase [NAD(+)], cytoplasmic (GPD1, P21695); 1-acyl-sn-glycerol-3-phosphate acyltransferase alpha (AGPAT1, Q99943); Diacylglycerol O-acyltransferase 1 (DGAT1, O75907); Phosphatidate phosphatase LPIN1 (LPIN1, Q14693)

## Metabolites
Anteisoheneicosanoyl-CoA; Coenzyme A; DG(a-21:0/18:0/0:0); Dihydroxyacetone phosphate; Glycerol 3-phosphate; Hydrogen Ion; LPA(a-21:0/0:0); NAD; NADH; PA(a-21:0/18:0); Phosphate; Stearoyl-CoA; TG(a-21:0/18:0/13:0); Tridecanoyl-CoA; Water

## Reactions and transport
1. NADH + Dihydroxyacetone phosphate + Hydrogen Ion => NAD + Glycerol 3-phosphate; enzyme: Glycerol-3-phosphate dehydrogenase [NAD(+)], cytoplasmic (GPD1)
2. Anteisoheneicosanoyl-CoA + Glycerol 3-phosphate => Coenzyme A + LPA(a-21:0/0:0); enzyme: Glycerol-3-phosphate acyltransferase 1, mitochondrial (GPAM)
3. Stearoyl-CoA + LPA(a-21:0/0:0) => Coenzyme A + PA(a-21:0/18:0); enzyme: 1-acyl-sn-glycerol-3-phosphate acyltransferase alpha (AGPAT1)
4. Water + PA(a-21:0/18:0) => DG(a-21:0/18:0/0:0) + Phosphate; enzyme: Phosphatidate phosphatase LPIN1 (LPIN1)
5. DG(a-21:0/18:0/0:0) + Tridecanoyl-CoA => Coenzyme A + TG(a-21:0/18:0/13:0); enzyme: Diacylglycerol O-acyltransferase 1 (DGAT1)

## Linked pathways
Glycolysis via Dihydroxyacetone phosphate

## References
PMID 18238778, PMID 21873652, PMID 16214399, PMID 8944226, PMID 24549054, PMID 7772607, PMID 14702039, PMID 17974005